AGORA2 Clostridium difficile R20291: Drug metabolism
Organism: Clostridium difficile R20291
4 reactions and 3 genes.

1. Chloramphenicol Microbiota nitroreduction
   Chloramphenicol + H+ + NADPH <=> H2O + NADP+ + Nitrosochloramphenicol  (cytosol)
   Genes: 645463.3.741.peg

2. Clonazepam Microbiota nitroreduction
   Clonazepam + 3 H+ + 3 NADPH <=> 7-Aminoclonazepam + 2 H2O + 3 NADP+  (cytosol)
   Genes: 645463.3.741.peg

3. Cytidine Deaminase (Gemcitabine)
   Gemcitabine + H2O + H+ => 2,2-Difluorodeoxyuridine + Ammonium  (cytosol)
   Genes: 645463.3.2486.peg or 645463.3.769.peg

4. Nitrazepam Microbiota nitroreduction
   3 H+ + 3 NADPH + Nitrazepam, Benzalin, Neozepam <=> 7-Amino Nitrozepam + 2 H2O + 3 NADP+  (cytosol)
   Genes: 645463.3.741.peg

Genes: 645463.3.741.peg, 645463.3.2486.peg, 645463.3.769.peg